One subsystem of AGORA2 Staphylococcus aureus PPUKM 775 2009, a genome-scale metabolic model of Staphylococcus aureus PPUKM 775 2009, version 2.01: 8 reactions and 5 genes.

1. geranylgeranyltranstransferase, EC 2.5.1.81
   2-trans,6-trans,10-trans-geranylgeranyl diphosphate(3-) + Isopentenyl diphosphate → all-trans-Pentaprenyl diphosphate + Diphosphate  (cytosol)
   Genes: C769_RS0106825 or C769_RS0106835

2. trans-pentaprenyltranstransferase, EC 2.5.1.90
   Isopentenyl diphosphate + all-trans-Pentaprenyl diphosphate → all-trans-Hexaprenyl diphosphate + Diphosphate  (cytosol)
   Genes: C769_RS0106825 or C769_RS0106835

3. trans-hexaprenyltranstransferase, EC 2.5.1.30
   all-trans-Hexaprenyl diphosphate + Isopentenyl diphosphate → all-trans-Heptaprenyl diphosphate + Diphosphate  (cytosol)
   Genes: C769_RS0106825 and C769_RS0106835

4. all-trans-Heptaprenyltransferase, EC 2.5.1.90
   all-trans-Heptaprenyl diphosphate + Isopentenyl diphosphate → all-trans-Octaprenyl diphosphate + Diphosphate  (cytosol)

5. Hexaprenyl-pyrophosphate-synthase, EC 2.5.1.83
   Farnesyl diphosphate + 3 Isopentenyl diphosphate → all-trans-Hexaprenyl diphosphate + 3 Diphosphate  (cytosol)

6. 2-C-methyl-D-erythritol 4-phosphate cytidylyltransferase, EC 2.7.7.60
   2-C-methyl-D-erythritol 4-phosphate + CTP + proton → 4-(cytidine 5-diphospho)-2-C-methyl-D-erythritol + Diphosphate  (cytosol)
   Genes: C769_RS0101165 or C769_RS0101185

7. 4-(cytidine 5-diphospho)-2-C-methyl-D-erythritol kinase, EC 2.7.1.148
   4-(cytidine 5-diphospho)-2-C-methyl-D-erythritol + ATP → 2-phospho-4-(cytidine 5-diphospho)-2-C-methyl-D-erythritol + ADP + proton  (cytosol)
   Genes: C769_RS0102620

8. prenyl transferase, EC 2.5.1.30
   Farnesyl diphosphate + 4 Isopentenyl diphosphate → all-trans-Heptaprenyl diphosphate + 4 Diphosphate  (cytosol)

Genes: C769_RS0102620, C769_RS0106825, C769_RS0106835, C769_RS0101165, C769_RS0101185

Subsystem: Terpenoid backbone biosynthesis